Pathway: Metabolic pathways - Borreliella garinii BgVir (part 1 of 2)
KEGG pathway bgb01100
Organism: Borreliella garinii BgVir (Prokaryotes > Bacteria > Spirochaetota > Borreliella)
Projected from a reference pathway through KEGG orthologs, so not all of it need apply to this organism.
Class: Pathway map

[Glycolysis, core module involving three-carbon compounds (module M00002, complete in this genome)]
1. Glycerone phosphate <=> D-Glyceraldehyde 3-phosphate. D-Glyceraldehyde 3-phosphate <=> Glycerone phosphate (R01015, EC 5.3.1.1). Catalysed by triosephosphate isomerase (TIM): tpiA (KK9_0054).
2. D-Glyceraldehyde 3-phosphate <=> 3-Phospho-D-glyceroyl phosphate. D-Glyceraldehyde 3-phosphate + Orthophosphate + NAD+ <=> 3-Phospho-D-glyceroyl phosphate + NADH + H+ (R01061, EC 1.2.1.12). Catalysed by glyceraldehyde 3-phosphate dehydrogenase (phosphorylating): gap (KK9_0056).
3. 3-Phospho-D-glyceroyl phosphate <=> 3-Phospho-D-glycerate. ATP + 3-Phospho-D-glycerate <=> ADP + 3-Phospho-D-glyceroyl phosphate (R01512, EC 2.7.2.3). Catalysed by phosphoglycerate kinase: pgk (KK9_0055).
4. 3-Phospho-D-glycerate <=> 2-Phospho-D-glycerate. 2-Phospho-D-glycerate <=> 3-Phospho-D-glycerate (R01518, EC 5.4.2.11). Catalysed by 2,3-bisphosphoglycerate-dependent phosphoglycerate mutase: gpmA (KK9_0691).
5. 2-Phospho-D-glycerate <=> Phosphoenolpyruvate. 2-Phospho-D-glycerate <=> Phosphoenolpyruvate + H2O (R00658, EC 4.2.1.11). Catalysed by enolase 1/2/3: eno (KK9_0341).
6. Phosphoenolpyruvate <=> Pyruvate. ATP + Pyruvate <=> ADP + Phosphoenolpyruvate (R00200, EC 2.7.1.40). Catalysed by pyruvate kinase: pyk (KK9_0352).

[Pyrimidine ribonucleotide biosynthesis, UMP => UDP/UTP,CDP/CTP (module M00052, complete in this genome)]
1. UMP <=> UDP. ATP + UMP <=> ADP + UDP (R00158, EC 2.7.4.22). Catalysed by uridylate kinase: pyrH (KK9_0594).
2. UDP <=> UTP. ATP + UDP <=> ADP + UTP (R00156, EC 2.7.4.6). Catalysed by nucleoside-diphosphate kinase: ndk (KK9_0484).
3. UTP <=> CTP. ATP + UTP + Ammonia <=> ADP + Orthophosphate + CTP (R00571, EC 6.3.4.2). Catalysed by CTP synthase: pyrG (KK9_0598). Alternatively: ATP + UTP + L-Glutamine + H2O <=> ADP + Orthophosphate + CTP + L-Glutamate (R00573, EC 6.3.4.2). Catalysed by CTP synthase: pyrG.
4. CTP <=> CDP. ATP + CDP <=> ADP + CTP (R00570, EC 2.7.4.6). Catalysed by nucleoside-diphosphate kinase: ndk.

[Pentose phosphate pathway, oxidative phase, glucose-6P => ribulose-5P (module M00006, complete in this genome)]
1. beta-D-Glucose 6-phosphate <=> D-Glucono-1,5-lactone 6-phosphate. beta-D-Glucose 6-phosphate + NADP+ <=> D-Glucono-1,5-lactone 6-phosphate + NADPH + H+ (R02736, EC 1.1.1.363, 1.1.1.49). Catalysed by glucose-6-phosphate 1-dehydrogenase: zwf (KK9_0669). Alternatively: beta-D-Glucose 6-phosphate + NAD+ <=> D-Glucono-1,5-lactone 6-phosphate + NADH + H+ (R10907, EC 1.1.1.363). Catalysed by glucose-6-phosphate 1-dehydrogenase: zwf.
2. D-Glucono-1,5-lactone 6-phosphate <=> 6-Phospho-D-gluconate. D-Glucono-1,5-lactone 6-phosphate + H2O <=> 6-Phospho-D-gluconate (R02035, EC 3.1.1.31). Catalysed by 6-phosphogluconolactonase: pgl (KK9_0225).
3. 6-Phospho-D-gluconate <=> D-Ribulose 5-phosphate. 6-Phospho-D-gluconate + NADP+ <=> D-Ribulose 5-phosphate + CO2 + NADPH + H+ (R01528, EC 1.1.1.44). Catalysed by 6-phosphogluconate dehydrogenase: gnd (KK9_0583). Alternatively: 6-Phospho-D-gluconate + NAD+ <=> D-Ribulose 5-phosphate + CO2 + NADH + H+ (R10221, EC 1.1.1.343). Catalysed by 6-phosphogluconate dehydrogenase: gnd.

[Coenzyme A biosynthesis, pantothenate => CoA (module M00120, complete in this genome)]
1. Pantothenate <=> D-4'-Phosphopantothenate. ATP + Pantothenate <=> ADP + D-4'-Phosphopantothenate (R03018, EC 2.7.1.33). Catalysed by type III pantothenate kinase: KK9_0546.
2. D-4'-Phosphopantothenate <=> (R)-4'-Phosphopantothenoyl-L-cysteine. CTP + D-4'-Phosphopantothenate + L-Cysteine <=> CMP + Diphosphate + (R)-4'-Phosphopantothenoyl-L-cysteine (R04231, EC 6.3.2.5). Catalysed by phosphopantothenoylcysteine decarboxylase / phosphopantothenate---cysteine ligase: dfp (KK9_0850).
3. (R)-4'-Phosphopantothenoyl-L-cysteine <=> Pantetheine 4'-phosphate. (R)-4'-Phosphopantothenoyl-L-cysteine <=> Pantetheine 4'-phosphate + CO2 (R03269, EC 4.1.1.36). Catalysed by phosphopantothenoylcysteine decarboxylase / phosphopantothenate---cysteine ligase: dfp.
4. Pantetheine 4'-phosphate <=> Dephospho-CoA. ATP + Pantetheine 4'-phosphate <=> Diphosphate + Dephospho-CoA (R03035, EC 2.7.7.3). Catalysed by pantetheine-phosphate adenylyltransferase: coaD (KK9_0735).
5. Dephospho-CoA <=> CoA. ATP + Dephospho-CoA <=> ADP + CoA (R00130, EC 2.7.1.24). Catalysed by dephospho-CoA kinase: coaE (KK9_0568).

[Phosphate acetyltransferase-acetate kinase pathway, acetyl-CoA => acetate (module M00579, complete in this genome)]
1. Acetyl-CoA <=> Acetyl phosphate. Acetyl-CoA + Orthophosphate <=> CoA + Acetyl phosphate (R00230, EC 2.3.1.8). Catalysed by phosphate acetyltransferase: pta (KK9_0614).
2. Acetyl phosphate <=> Acetate. ATP + Acetate <=> ADP + Acetyl phosphate (R00315, EC 2.7.2.1). Catalysed by acetate kinase: ackA (KK9_0653).

[Glycolysis (Embden-Meyerhof pathway), glucose => pyruvate (module M00001, partly present)]
1. alpha-D-Glucose <=> alpha-D-Glucose 6-phosphate. Reaction R01786 or R02189 or R09085. No gene is listed for this step.
2. alpha-D-Glucose 6-phosphate <=> D-Fructose 6-phosphate (R13199, EC 5.3.1.9). Catalysed by glucose-6-phosphate isomerase: pgi (KK9_0764).
3. D-Fructose 6-phosphate <=> D-Fructose 1,6-bisphosphate. ATP + D-Fructose 6-phosphate <=> ADP + D-Fructose 1,6-bisphosphate (R00756, EC 2.7.1.11). Catalysed by 6-phosphofructokinase 1: pfk (KK9_0761).
4. D-Fructose 1,6-bisphosphate <=> Glycerone phosphate + D-Glyceraldehyde 3-phosphate (R01068, EC 4.1.2.13). Catalysed by fructose-bisphosphate aldolase, class II: fba (KK9_0461).
5. Glycerone phosphate <=> D-Glyceraldehyde 3-phosphate. Reaction R01015 (tpiA), as in step 1 of module M00002.
6. D-Glyceraldehyde 3-phosphate <=> 3-Phospho-D-glyceroyl phosphate. Reaction R01061 (gap), as in step 2 of module M00002.
7. 3-Phospho-D-glyceroyl phosphate <=> 3-Phospho-D-glycerate. Reaction R01512 (pgk), as in step 3 of module M00002.
8. 3-Phospho-D-glycerate <=> 2-Phospho-D-glycerate. Reaction R01518 (gpmA), as in step 4 of module M00002.
9. 2-Phospho-D-glycerate <=> Phosphoenolpyruvate. Reaction R00658 (eno), as in step 5 of module M00002.
10. Phosphoenolpyruvate <=> Pyruvate. Reaction R00200 (pyk), as in step 6 of module M00002.

[Pentose phosphate pathway (Pentose phosphate cycle) (module M00004, partly present)]
1. beta-D-Glucose 6-phosphate <=> D-Glucono-1,5-lactone 6-phosphate. Reaction R02736 (zwf), as in step 1 of module M00006. Alternatively: Reaction R10907 (zwf), as in step 1 of module M00006.
2. D-Glucono-1,5-lactone 6-phosphate <=> 6-Phospho-D-gluconate. Reaction R02035 (pgl), as in step 2 of module M00006.
3. 6-Phospho-D-gluconate <=> D-Ribulose 5-phosphate. Reaction R01528 (gnd), as in step 3 of module M00006. Alternatively: Reaction R10221 (gnd), as in step 3 of module M00006.
4. D-Ribulose 5-phosphate <=> D-Xylulose 5-phosphate. Reaction R01529. No gene is listed for this step.
5. From the product of step 3: D-Ribulose 5-phosphate <=> D-Ribose 5-phosphate. D-Ribose 5-phosphate <=> D-Ribulose 5-phosphate (R01056, EC 5.3.1.6). Catalysed by ribose 5-phosphate isomerase A: rpi (KK9_0690).
6. D-Ribose 5-phosphate + D-Xylulose 5-phosphate <=> Sedoheptulose 7-phosphate + D-Glyceraldehyde 3-phosphate. Reaction R01641. No gene is listed for this step.
7. Sedoheptulose 7-phosphate + D-Glyceraldehyde 3-phosphate <=> D-Erythrose 4-phosphate + D-Fructose 6-phosphate. Reaction R08575. No gene is listed for this step.
8. D-Erythrose 4-phosphate + D-Xylulose 5-phosphate <=> D-Fructose 6-phosphate + D-Glyceraldehyde 3-phosphate. Reaction R01067. No gene is listed for this step.
9. D-Fructose 6-phosphate <=> alpha-D-Glucose 6-phosphate. Reaction R13199 (pgi), as in step 2 of module M00001.
10. alpha-D-Glucose 6-phosphate <=> beta-D-Glucose 6-phosphate (R02739, EC 5.3.1.9). Catalysed by glucose-6-phosphate isomerase: pgi.

[C5 isoprenoid biosynthesis, mevalonate pathway (module M00095, partly present)]
1. Acetyl-CoA <=> Acetoacetyl-CoA. 2 Acetyl-CoA <=> CoA + Acetoacetyl-CoA (R00238, EC 2.3.1.9). Catalysed by acetyl-CoA C-acetyltransferase: fadA (KK9_0108).
2. Acetoacetyl-CoA + Acetyl-CoA <=> (S)-3-Hydroxy-3-methylglutaryl-CoA. (S)-3-Hydroxy-3-methylglutaryl-CoA + CoA <=> Acetyl-CoA + H2O + Acetoacetyl-CoA (R01978, EC 2.3.3.10). Catalysed by hydroxymethylglutaryl-CoA synthase: KK9_0716.
3. (S)-3-Hydroxy-3-methylglutaryl-CoA <=> (R)-Mevalonate. Reaction R02082. No gene is listed for this step.
4. (R)-Mevalonate <=> (R)-5-Phosphomevalonate. ATP + (R)-Mevalonate <=> ADP + (R)-5-Phosphomevalonate (R02245, EC 2.7.1.36). Catalysed by mevalonate kinase: KK9_0721.
5. (R)-5-Phosphomevalonate <=> (R)-5-Diphosphomevalonate. ATP + (R)-5-Phosphomevalonate <=> ADP + (R)-5-Diphosphomevalonate (R03245, EC 2.7.4.2). Catalysed by phosphomevalonate kinase: KK9_0720.
6. (R)-5-Diphosphomevalonate <=> Isopentenyl diphosphate. ATP + (R)-5-Diphosphomevalonate <=> ADP + Orthophosphate + Isopentenyl diphosphate + CO2 (R01121, EC 4.1.1.33). Catalysed by diphosphomevalonate decarboxylase: KK9_0719.
7. Isopentenyl diphosphate <=> Dimethylallyl diphosphate (R01123, EC 5.3.3.2). Catalysed by isopentenyl-diphosphate Delta-isomerase: KK9_0717.

[Deoxyribonucleotide biosynthesis, ADP/GDP/CDP/UDP => dATP/dGTP/dCTP/dUTP (module M00053, partly present)]
1. ADP <=> dADP. Reaction R02017. No gene is listed for this step.
2. dADP <=> dATP. ATP + dADP <=> ADP + dATP (R01137, EC 2.7.4.6). Catalysed by nucleoside-diphosphate kinase: ndk.
3. New starting compound: GDP <=> dGDP. Reaction R02019. No gene is listed for this step.
4. dGDP <=> dGTP. ATP + dGDP <=> ADP + dGTP (R01857, EC 2.7.4.6). Catalysed by nucleoside-diphosphate kinase: ndk.
5. New starting compound: CDP <=> dCDP. Reaction R02024. No gene is listed for this step.
6. dCDP <=> dCTP. ATP + dCDP <=> ADP + dCTP (R02326, EC 2.7.4.6). Catalysed by nucleoside-diphosphate kinase: ndk.
7. New starting compound: UDP <=> dUDP. Reaction R02018. No gene is listed for this step.
8. dUDP <=> dUTP. ATP + dUDP <=> ADP + dUTP (R02331, EC 2.7.4.6). Catalysed by nucleoside-diphosphate kinase: ndk.

[Pyrimidine deoxyribonucleotide biosynthesis, UDP => dTTP (module M00938, partly present)]
1. UDP <=> dUDP. Reaction R02018. No gene is listed for this step.
2. dUDP <=> dUTP. Reaction R02331 (ndk), as in step 8 of module M00053.
3. dUTP <=> dUMP. Reaction R02100. No gene is listed for this step.
4. dUMP <=> dTMP. 5,10-Methylenetetrahydrofolate + dUMP + NADPH + H+ <=> Tetrahydrofolate + dTMP + NADP+ (R06613, EC 2.1.1.148). Catalysed by thymidylate synthase (FAD): KK9_1001.
5. dTMP <=> dTDP. ATP + dTMP <=> ADP + dTDP (R02094, EC 2.7.4.9). Catalysed by dTMP kinase: tmk (KK9_0831).
6. dTDP <=> dTTP. ATP + dTDP <=> ADP + dTTP (R02093, EC 2.7.4.6). Catalysed by nucleoside-diphosphate kinase: ndk.

[Guanine ribonucleotide biosynthesis, IMP => GDP,GTP (module M00050, partly present)]
1. IMP <=> Xanthosine 5'-phosphate. Reaction R01130. No gene is listed for this step.
2. Xanthosine 5'-phosphate <=> GMP. ATP + Xanthosine 5'-phosphate + Ammonia <=> AMP + Diphosphate + GMP (R01230, EC 6.3.5.2). Catalysed by GMP synthase (glutamine-hydrolysing): KK9_2022. Alternatively: ATP + Xanthosine 5'-phosphate + L-Glutamine + H2O <=> AMP + Diphosphate + GMP + L-Glutamate (R01231, EC 6.3.5.2). Catalysed by GMP synthase (glutamine-hydrolysing): KK9_2022.
3. GMP <=> GDP. Reaction R00332. No gene is listed for this step.
4. GDP <=> GTP. ATP + GDP <=> ADP + GTP (R00330, EC 2.7.4.6). Catalysed by nucleoside-diphosphate kinase: ndk.

[C1-unit interconversion, prokaryotes (module M00140, partly present)]
1. Tetrahydrofolate <=> 5,10-Methylenetetrahydrofolate. 5,10-Methylenetetrahydrofolate + Glycine + H2O <=> Tetrahydrofolate + L-Serine (R00945, EC 2.1.2.1). Catalysed by glycine hydroxymethyltransferase: glyA (KK9_0626).
2. 5,10-Methylenetetrahydrofolate <=> 5,10-Methenyltetrahydrofolate. 5,10-Methylenetetrahydrofolate + NADP+ <=> 5,10-Methenyltetrahydrofolate + NADPH (R01220, EC 1.5.1.5). Catalysed by methylenetetrahydrofolate dehydrogenase (NADP+) / methenyltetrahydrofolate cyclohydrolase: folD (KK9_0026).
3. 5,10-Methenyltetrahydrofolate <=> 10-Formyltetrahydrofolate. 5,10-Methenyltetrahydrofolate + H2O <=> 10-Formyltetrahydrofolate + H+ (R01655, EC 3.5.4.9). Catalysed by methylenetetrahydrofolate dehydrogenase (NADP+) / methenyltetrahydrofolate cyclohydrolase: folD.
4. 10-Formyltetrahydrofolate <=> Tetrahydrofolate. Reaction R00943. No gene is listed for this step.

[Cysteine biosynthesis, methionine => cysteine (module M00609, partly present)]
1. L-Methionine <=> S-Adenosyl-L-methionine. Orthophosphate + Diphosphate + S-Adenosyl-L-methionine <=> ATP + L-Methionine + H2O (R00177, EC 2.5.1.6). Catalysed by S-adenosylmethionine synthetase: metK (KK9_0380).
2. S-Adenosyl-L-methionine <=> S-Adenosyl-L-homocysteine. Reaction R10404. No gene is listed for this step.
3. S-Adenosyl-L-homocysteine <=> S-Ribosyl-L-homocysteine. S-Adenosyl-L-homocysteine + H2O <=> S-Ribosyl-L-homocysteine + Adenine (R00194, EC 3.2.2.9). Catalysed by adenosylhomocysteine nucleosidase: pfs-1 (KK9_0379), pfs-2 (KK9_0613).
4. S-Ribosyl-L-homocysteine <=> L-Homocysteine. S-Ribosyl-L-homocysteine <=> (S)-4,5-Dihydroxypentane-2,3-dione + L-Homocysteine (R01291, EC 4.4.1.21). Catalysed by S-ribosylhomocysteine lyase: KK9_0381.
5. L-Homocysteine <=> L-Cystathionine. Reaction R10305. No gene is listed for this step.
6. L-Cystathionine <=> L-Cysteine. Reaction R01001. No gene is listed for this step.

[Adenine ribonucleotide biosynthesis, IMP => ADP,ATP (module M00049, partly present)]
1. IMP <=> N6-(1,2-Dicarboxyethyl)-AMP. Reaction R01135. No gene is listed for this step.
2. N6-(1,2-Dicarboxyethyl)-AMP <=> AMP. Reaction R01083. No gene is listed for this step.
3. AMP <=> ADP. ATP + AMP <=> 2 ADP (R00127, EC 2.7.4.3). Catalysed by adenylate kinase: adk (KK9_0427).
4. ADP <=> ATP. ATP + NDP <=> ADP + Nucleoside triphosphate (R00331, EC 2.7.4.6). Catalysed by nucleoside-diphosphate kinase: ndk.

[UDP-Glc biosynthesis, Glc => UDP-Glc (module M00549, partly present)]
1. alpha-D-Glucose <=> alpha-D-Glucose 6-phosphate. Reaction R01786 or R02189. No gene is listed for this step.
2. alpha-D-Glucose 6-phosphate <=> D-Glucose 1-phosphate. D-Glucose 1-phosphate <=> alpha-D-Glucose 6-phosphate (R00959, EC 5.4.2.2). Catalysed by phosphoglucomutase: femD (KK9_0004).
3. D-Glucose 1-phosphate <=> UDP-glucose. UTP + D-Glucose 1-phosphate <=> Diphosphate + UDP-glucose (R00289, EC 2.7.7.9). Catalysed by UTP--glucose-1-phosphate uridylyltransferase: KK9_0003, gtaB (KK9_0209).

[GDP-Man biosynthesis, Fru-6P => GDP-Man (module M01000, partly present)]
1. D-Fructose 6-phosphate <=> D-Mannose 6-phosphate. D-Mannose 6-phosphate <=> D-Fructose 6-phosphate (R00772, EC 5.3.1.8). Catalysed by mannose-6-phosphate isomerase: manA (KK9_0416).
2. D-Mannose 6-phosphate <=> D-Mannose 1-phosphate (R01818, EC 5.4.2.8). Catalysed by phosphomannomutase: cpsG (KK9_0874).
3. D-Mannose 1-phosphate <=> GDP-mannose. Reaction R00885. No gene is listed for this step.

[Further reactions]
  3-Oxohexanoyl-CoA <=> Butanoyl-CoA + Acetyl-CoA. Acetyl-CoA + Butanoyl-CoA <=> CoA + 3-Oxohexanoyl-CoA (R01177, EC 2.3.1.9). Catalysed by acetyl-CoA C-acetyltransferase: fadA.
  D-Erythrose 4-phosphate + Glycerone phosphate <=> Sedoheptulose 1,7-bisphosphate. Sedoheptulose 1,7-bisphosphate <=> Glycerone phosphate + D-Erythrose 4-phosphate (R01829, EC 4.1.2.13). Catalysed by fructose-bisphosphate aldolase, class II: fba.
  5'-Methylthioadenosine <=> 5-Methylthio-D-ribose. 5'-Methylthioadenosine + H2O <=> Adenine + 5-Methylthio-D-ribose (R01401, EC 3.2.2.9). Catalysed by adenosylhomocysteine nucleosidase: pfs-1, pfs-2.
  5'-Methylthioadenosine <=> S-Methyl-5-thio-D-ribose 1-phosphate. 5'-Methylthioadenosine + Orthophosphate <=> Adenine + S-Methyl-5-thio-D-ribose 1-phosphate (R01402, EC 2.4.2.28). Catalysed by purine-nucleoside/S-methyl-5'-thioadenosine phosphorylase / adenosine deaminase: KK9_0488.
  L-Glutamate <=> L-Glutamyl-tRNA(Glu). tRNA(Glu) + L-Glutamate + ATP <=> L-Glutamyl-tRNA(Glu) + Diphosphate + AMP (R05578, EC 6.1.1.17). Catalysed by glutamyl-tRNA synthetase: gltX (KK9_0376).
  2-Phosphoglycolate <=> Glycolate. 2-Phosphoglycolate + H2O <=> Glycolate + Orthophosphate (R01334, EC 3.1.3.18). Catalysed by phosphoglycolate phosphatase: gph (KK9_0709).
  Guanosine <=> alpha-D-Ribose 1-phosphate. Guanosine + Orthophosphate <=> Guanine + alpha-D-Ribose 1-phosphate (R02147, EC 2.4.2.1). Catalysed by purine-nucleoside/S-methyl-5'-thioadenosine phosphorylase / adenosine deaminase: KK9_0488.
  Nicotinate D-ribonucleotide <=> Deamino-NAD+. ATP + Nicotinate D-ribonucleotide <=> Diphosphate + Deamino-NAD+ (R03005, EC 2.7.7.18). Catalysed by nicotinate-nucleotide adenylyltransferase: KK9_0818.
  Deamino-NAD+ <=> NAD+. ATP + Deamino-NAD+ + L-Glutamine + H2O <=> AMP + Diphosphate + NAD+ + L-Glutamate (R00257, EC 6.3.5.1). Catalysed by NAD+ synthase (glutamine-hydrolysing): KK9_0540.
  Anthraniloyl-CoA <=> 2-Methylquinolin-4-ol. Anthraniloyl-CoA + 2 Malonyl-CoA <=> 2-Methylquinolin-4-ol + 3 CO2 + 3 CoA (R12049, EC 2.3.1.-). Catalysed by acyl carrier protein: acpP (KK9_0737).
  Adenosine <=> Inosine. Adenosine + H2O <=> Inosine + Ammonia (R01560, EC 3.5.4.4). Catalysed by purine-nucleoside/S-methyl-5'-thioadenosine phosphorylase / adenosine deaminase: KK9_0488.
  Inosine <=> Hypoxanthine. Inosine + Orthophosphate <=> Hypoxanthine + alpha-D-Ribose 1-phosphate (R01863, EC 2.4.2.1). Catalysed by purine-nucleoside/S-methyl-5'-thioadenosine phosphorylase / adenosine deaminase: KK9_0488.
  Thiamin monophosphate <=> Thiamine. Thiamin monophosphate + H2O <=> Thiamine + Orthophosphate (R02135, EC 3.1.3.100). Catalysed by ribosome biogenesis GTPase / thiamine phosphate phosphatase: KK9_0098.
  UDP-N-acetyl-alpha-D-glucosamine <=> UDP-N-acetyl-3-(1-carboxyvinyl)-D-glucosamine. Phosphoenolpyruvate + UDP-N-acetyl-alpha-D-glucosamine <=> UDP-N-acetyl-3-(1-carboxyvinyl)-D-glucosamine + Orthophosphate (R00660, EC 2.5.1.7). Catalysed by UDP-N-acetylglucosamine 1-carboxyvinyltransferase: murA (KK9_0493).
  UDP-N-acetyl-3-(1-carboxyvinyl)-D-glucosamine <=> UDP-N-acetylmuramate. UDP-N-acetylmuramate + NAD+ <=> UDP-N-acetyl-3-(1-carboxyvinyl)-D-glucosamine + NADH + H+ (R03191, EC 1.3.1.98). Catalysed by UDP-N-acetylmuramate dehydrogenase: murB (KK9_0623).
  UDP-N-acetyl-3-(1-carboxyvinyl)-D-glucosamine <=> UDP-N-acetylmuramate. UDP-N-acetylmuramate + NADP+ <=> UDP-N-acetyl-3-(1-carboxyvinyl)-D-glucosamine + NADPH + H+ (R03192, EC 1.3.1.98). Catalysed by UDP-N-acetylmuramate dehydrogenase: murB.
  Carbamoyl phosphate <=> L-Citrulline. Carbamoyl phosphate + L-Ornithine <=> Orthophosphate + L-Citrulline (R01398, EC 2.1.3.3). Catalysed by ornithine carbamoyltransferase: arcB (KK9_0883).
  sn-Glycerol 3-phosphate <=> 1-Acyl-sn-glycerol 3-phosphate. sn-Glycerol 3-phosphate + Acyl-CoA <=> 1-Acyl-sn-glycerol 3-phosphate + CoA (R00851, EC 2.3.1.15). Catalysed by glycerol-3-phosphate O-acyltransferase: KK9_0331.
  1-Acyl-sn-glycerol 3-phosphate <=> Phosphatidate. Phosphatidate + CoA <=> 1-Acyl-sn-glycerol 3-phosphate + Acyl-CoA (R02241, EC 2.3.1.51). Catalysed by 1-acyl-sn-glycerol-3-phosphate acyltransferase: plsC (KK9_0037).
  Phosphatidate <=> CDP-diacylglycerol. CTP + Phosphatidate <=> Diphosphate + CDP-diacylglycerol (R01799, EC 2.7.7.41). Catalysed by phosphatidate cytidylyltransferase: KK9_0118.
  Starch <=> D-Glucose 1-phosphate. Starch + Orthophosphate <=> Amylose + D-Glucose 1-phosphate (R02111, EC 2.4.1.1). Catalysed by 4-alpha-glucanotransferase: malQ (KK9_0164).
  D-Glucose 1-phosphate <=> D-Glucose 6-phosphate (R08639, EC 5.4.2.2). Catalysed by phosphoglucomutase: femD.
  UDP-glucuronate <=> UDP-D-galacturonate (R01385, EC 5.1.3.6). Catalysed by UDP-glucuronate 4-epimerase: KK9_0460.
  Hexadecanoic acid <=> Palmitoyl-CoA. ATP + Hexadecanoic acid + CoA <=> AMP + Palmitoyl-CoA + Diphosphate (R01280, EC 6.2.1.3). Catalysed by long-chain-fatty-acid---CoA ligase: KK9_0137, KK9_0618.
  D-Ribose 5-phosphate <=> 5-Phospho-alpha-D-ribose 1-diphosphate. ATP + D-Ribose 5-phosphate <=> AMP + 5-Phospho-alpha-D-ribose 1-diphosphate (R01049, EC 2.7.6.1). Catalysed by ribose-phosphate pyrophosphokinase: prs (KK9_0565).
  CoA <=> Acyl-carrier protein. CoA + Apo-[acyl-carrier protein] <=> Adenosine 3',5'-bisphosphate + Acyl-carrier protein (R01625, EC 2.7.8.7). Catalysed by holo-[acyl-carrier protein] synthase: KK9_0010.
  Propanoyl-CoA <=> Propanoyl phosphate. Propanoyl-CoA + Orthophosphate <=> Propanoyl phosphate + CoA (R00921, EC 2.3.1.8). Catalysed by phosphate acetyltransferase: pta.
  L-Glutamate <=> D-Glutamate (R00260, EC 5.1.1.3). Catalysed by glutamate racemase: murI (KK9_0099).
  Pyridoxine <=> Pyridoxine phosphate. ATP + Pyridoxine <=> ADP + Pyridoxine phosphate (R01909, EC 2.7.1.35). Catalysed by pyridoxine kinase: pdxK (KK9_0803).
  alpha-D-Ribose 1,2-cyclic phosphate 5-phosphate <=> D-Ribose 1,5-bisphosphate. alpha-D-Ribose 1,2-cyclic phosphate 5-phosphate + H2O <=> D-Ribose 1,5-bisphosphate (R10205, EC 3.1.4.55). Catalysed by phosphoribosyl 1,2-cyclic phosphate phosphodiesterase: phnP (KK9_0551).
  Acetyl phosphate <=> Acetate. Acetyl phosphate + H2O <=> Acetate + Orthophosphate (R00317, EC 3.6.1.7). Catalysed by acylphosphatase: KK9_2001.
  Pyruvate <=> (S)-Lactate. (S)-Lactate + NAD+ <=> Pyruvate + NADH + H+ (R00703, EC 1.1.1.27). Catalysed by L-lactate dehydrogenase: ldh (KK9_0086).
